AGORA2 Helicobacter pylori GAM101Biv: Propanoate metabolism
Organism: Helicobacter pylori GAM101Biv
8 reactions and 12 genes.
Reactions are grouped by the subsystem they have in other AGORA2 strains.

- ATP + H+ + Isobutyrate, 2-Methylpropanoate <-> 2-Methylpropanoyl phosphate + ADP in the cytoplasm. ATP:branched-chain-fatty-acid 1-phosphotransferase, encoded by WP_001925554.1.
- H2O + (S)-methylmalonyl-CoA(5-) <-> Methylmalonate + CoA + H+ in the cytoplasm. (S)-Methylmalonyl-CoA hydrolase, encoded by HMPREF1392_RS06055. MetaNetX MNXR84987.
- CoA + 3-oxopropanoate + NADP+ <-> H+ + Malonyl-CoA + NADPH in the cytoplasm. 3-Oxopropanoate:NADP+ oxidoreductase (decarboxylating, CoA-acetylating), encoded by HMPREF1392_RS10035 or WP_001925585.1. MetaNetX MNXR8994.
- Malonyl-CoA + Pyruvate <-> Acetyl-CoA + Oxaloacetate in the cytoplasm. Malonyl CoA pyruvate carboxytransferase, encoded by WP_001924719.1 or HMPREF1392_RS05870. MetaNetX MNXR14578.
- (S)-methylmalonyl-CoA(5-) + Pyruvate <-> Oxaloacetate + Propanoyl-CoA in the cytoplasm. S 2 Methyl 3 oxopropanoyl CoA pyruvate carboxyltransferase, encoded by HMPREF1392_RS05870 or WP_001924719.1. MetaNetX MNXR84576.
- phosphate + Propanoyl-CoA -> CoA + Propanoyl phosphate in the cytoplasm. Phosphate acetyltransferase (EC 2.3.1.8), encoded by WP_025448599.1 or HMPREF1392_RS06655. MetaNetX MNXR4501.
- ADP + Propanoyl phosphate <-> ATP + Propionate in the cytoplasm. Propionate kinase (EC 2.7.2.1), encoded by WP_025448600.1 or HMPREF1392_RS06660. MetaNetX MNXR4375.
- ATP + CoA + Propionate -> ADP + phosphate + Propanoyl-CoA in the cytoplasm. Acetate Coenzyme A Ligase (ADP-Forming) (EC 6.2.1.13), encoded by (HMPREF1392_RS05670 or WP_001924682.1) and unknown gene. MetaNetX MNXR95221.